Phosphonate and phosphinate metabolism in Lactiplantibacillus plantarum
Subsystem of Lactobacillus plantarum strain RI-147 (Tjmoutinho/Lactobacillus), a genome-scale metabolic model of Lactiplantibacillus plantarum. It holds 3 reactions and 3 genes.
The model file names no subsystems; reactions are grouped by the subsystem or pathway that their identifiers have in BiGG, VMH, KEGG or MetaCyc, so a group may be only a fragment of its pathway.

- CTP + Ciliatine <-> PPi + H+ + CMPciliatine in the cytosol. CTP:ethanolamine-phosphate cytidylyltransferase (EC 2.7.7.14), encoded by 1590_._379_._peg_._3034.
- Pyruvate + Ciliatine <-> L-Alanine + Phosphonoacetaldehyde in the cytosol. (2-Aminoethyl)phosphonate:pyruvate aminotransferase (EC 2.6.1.37), encoded by 1590_._379_._peg_._2867.
- H2O + Phosphonoacetaldehyde -> Phosphate + H+ + Acetaldehyde in the cytosol. 2-Phosphonoacetaldehyde phosphonohydrolase (EC 3.11.1.1), encoded by 1590_._379_._peg_._2868.